SRR9275038.asm1 (Gibbons-Lab/2021_microbiome_course_data): Purine metabolism
Organism: an organism or community that the file does not name
10 reactions and 7 genes.
The model file names no subsystems; reactions are grouped by the subsystem or pathway that their identifiers have in BiGG, VMH, KEGG or MetaCyc, so a group may be only a fragment of its pathway.

reaction | equation | compartment | EC | gene rule | PMID
DGTP:pyruvate 2-O-phosphotransferase, cytosol | DGDP + H+ + Phosphoenolpyruvate → DGTP + Pyruvate | cytosol | 2.7.1.40 | k141_35_148 | -
ANTDR | ATP + Reduced FMN → DATP + FMN C17H19N4O9P + H2O | cytosol | - | k141_55_24 | -
AP3S | ADP + ATP + 4 H+ → P1,P3-Bis(5-adenosyl) triphosphate + Diphosphate | cytosol | - | k141_61_120 | -
TPHAP | H2O + P1,P3-Bis(5-adenosyl) triphosphate → ADP + AMP + 5 H+ | cytosol | - | - | -
Deoxyguanosine kinase | ATP + Deoxyguanosine → ADP + DGMP + H+ | cytosol | 2.7.1.113, 2.7.1.145, 2.7.1.74 | k141_34_10 | -
GDPDPKE | ATP + GTP + 6 H+ → AMP + PppGpp | cytosol | - | k141_43_181 or k141_43_209 | -
GDTPR | H2O + PppGpp → 8 H+ + Phosphate + Guanosine 3',5'-bis(diphosphate) | cytosol | - | k141_17_7 or k141_43_181 | -
PPGPPDPE | H2O + PppGpp → GTP + 7 H+ + Diphosphate | cytosol | - | k141_43_209 | -
RNTR2_2 | Reduced FMN + GTP → DGTP + FMN C17H19N4O9P + H2O | cytosol | - | k141_55_24 | -
DATP:pyruvate O2-phosphotransferase Purine metabolism EC:2.7.1.40 | DADP + H+ + Phosphoenolpyruvate → DATP + Pyruvate | cytosol | 2.7.1.40 | k141_35_148 | -